Path2Models BMID000000141681: Glycerophospholipid metabolism
Organism: Thermoanaerobacterium xylanolyticum (strain ATCC 49914 / DSM 7097 / LX-11)
12 reactions and 11 genes.
The model assigns no subsystems; reactions are grouped by the KEGG pathway of their KEGG reaction, so a group may be only a fragment of its pathway. Arrows are two-way because the pipeline did not curate directions.

1. sn-Glycero-3-phosphoethanolamine glycerophosphohydrolase, EC 3.1.4.2, 3.1.4.46
   H2O + sn-glycero-3-phosphoethanolamine zwitterion <-> H(+) + ethanolamine + sn-glycerol 3-phosphate(2-)  (intracellular)
   Genes: Thexy_1094
   KEGG R01470

2. acyl-CoA:sn-glycerol-3-phosphate 1-O-acyltransferase, EC 2.3.1.15
   CoA + 1-acyl-sn-glycerol 3-phosphate <-> acyl-CoA + sn-glycerol 3-phosphate(2-)  (intracellular)
   Genes: Thexy_1089 or Thexy_1364
   KEGG R00851

3. acyl-CoA:1-acyl-sn-glycerol-3-phosphate 2-O-acyltransferase, EC 2.3.1.51
   a 1,2-diacylglycerol-3-phosphate + CoA <-> 1-acyl-sn-glycerol 3-phosphate + acyl-CoA  (intracellular)
   Genes: Thexy_0391 or Thexy_1237
   KEGG R02241

4. sn-Glycerol-3-phosphate:NAD+ 2-oxidoreductase, EC 1.1.1.261, 1.1.1.8, 1.1.1.94
   H(+) + NADH(2-) + glycerone phosphate <-> sn-glycerol 3-phosphate(2-) + NAD(+)  (intracellular)
   Genes: Thexy_1090
   KEGG R00842

5. sn-Glycerol-3-phosphate:NADP+ 2-oxidoreductase, EC 1.1.1.261, 1.1.1.94
   H(+) + NADPH + glycerone phosphate <-> NADP(+) + sn-glycerol 3-phosphate(2-)  (intracellular)
   Genes: Thexy_1090
   KEGG R00844

6. sn-Glycerol-3-phosphate:(acceptor) 2-oxidoreductase, EC 1.1.5.3, 1.1.99.5
   H(+) + sn-glycerol 3-phosphate(2-) + FAD <-> H(+) + FADH2 + glycerone phosphate  (intracellular)
   Genes: Thexy_0482
   KEGG R00848

7. sn-Glycero-3-phosphocholine glycerophosphohydrolase, EC 3.1.4.2, 3.1.4.46
   H2O + L-alpha-glycerophosphocholine <-> H(+) + sn-glycerol 3-phosphate(2-) + choline  (intracellular)
   Genes: Thexy_1094
   KEGG R01030

8. CDP-diacylglycerol:sn-glycerol-3-phosphate 3-phosphatidyltransferase, EC 2.7.8.5
   H(+) + CMP + 3-(3-sn-phosphatidyl)-sn-glycerol 1-phosphate <-> a CDP-diacylglycerol + sn-glycerol 3-phosphate(2-)  (intracellular)
   Genes: Thexy_1269 or Thexy_1689
   KEGG R01801

9. CTP:phosphatidate cytidyltransferase, EC 2.7.7.41
   H(+) + diphosphate(3-) + a CDP-diacylglycerol <-> H(+) + a 1,2-diacylglycerol-3-phosphate + CTP(3-)  (intracellular)
   Genes: Thexy_1296
   KEGG R01799

10. ATP:1,2-diacylglycerol 3-phosphotransferase, EC 2.7.1.107
   H(+) + a 1,2-diacylglycerol-3-phosphate + ADP <-> ATP + 1,2-diacyl-sn-glycerol  (intracellular)
   Genes: Thexy_1499
   KEGG R02240

11. 1,2-diacyl-sn-glycerol 3-phosphate phosphohydrolase, EC 3.1.3.4, 3.1.3.81
   1,2-diacyl-sn-glycerol + phosphate <-> a 1,2-diacylglycerol-3-phosphate + H2O  (intracellular)
   Genes: Thexy_1499
   KEGG R02239

12. CTP:1,2-diacyl-sn-glycerol 3-phosphotransferase, EC 2.7.1.174
   H(+) + a 1,2-diacylglycerol-3-phosphate + CDP <-> 1,2-diacyl-sn-glycerol + CTP(3-)  (intracellular)
   Genes: Thexy_1499
   KEGG R09944